A KEGG organism pathway
Organism: Klebsiella michiganensis M1 (Prokaryotes > Bacteria > Enterobacteria > Klebsiella)
Genes are placed on KEGG's reference pathway by orthology. The organism may not use every step.

Reactions
* Bromoxynil => 3,5-Dibromo-4-hydroxybenzamide. Bromoxynil + H2O <=> 3,5-Dibromo-4-hydroxybenzamide (R07780, EC 4.2.1.84). Catalysed by nitrile hydratase subunit alpha: HR38_18825; nitrile hydratase subunit beta: HR38_18820.
* 5-Fluoromuconolactone => 2-Maleylacetate. 5-Fluoromuconolactone + H2O <=> 2-Maleylacetate + Hydrofluoric acid (R08120, EC 3.1.1.45). Catalysed by carboxymethylenebutenolidase: HR38_01230.
* 4-Fluoromuconolactone => 2-Maleylacetate. 4-Fluoromuconolactone + H2O <=> 2-Maleylacetate + Hydrofluoric acid (R08121, EC 3.1.1.45). Catalysed by carboxymethylenebutenolidase: HR38_01230.

This pathway is Fluorobenzoate degradation - Klebsiella michiganensis M1.
KEGG pathway kom00364
Class: Metabolism > Xenobiotics biodegradation and metabolism
